A KEGG organism pathway
Organism: Providencia stuartii 2017-45-35 (Prokaryotes > Bacteria > Enterobacteria > Providencia)
The steps and any description are KEGG's general ones. This genome's genes are matched to them by orthology.

## Reactions
D-Fructose 6-phosphate <=> D-Mannose 6-phosphate. D-Mannose 6-phosphate <=> D-Fructose 6-phosphate (R00772, EC 5.3.1.8). Catalysed by mannose-6-phosphate isomerase: manA (OI982_01940).
D-Fructose => D-Fructose 6-phosphate. ATP + D-Fructose <=> ADP + D-Fructose 6-phosphate (R00760, EC 2.7.1.4). Catalysed by fructokinase: OI982_18490, mak (OI982_16480).
D-Fructose 6-phosphate => D-Fructose 1,6-bisphosphate. ATP + D-Fructose 6-phosphate <=> ADP + D-Fructose 1,6-bisphosphate (R00756, EC 2.7.1.11). Catalysed by 6-phosphofructokinase 1: pfkA (OI982_12200).
D-Fructose 1,6-bisphosphate => D-Fructose 6-phosphate. D-Fructose 1,6-bisphosphate + H2O <=> D-Fructose 6-phosphate + Orthophosphate (R00762, EC 3.1.3.11). Catalysed by fructose-1,6-bisphosphatase II: glpX (OI982_04600); fructose-1,6-bisphosphatase I: fbp (OI982_11085).
D-Fructose 1,6-bisphosphate <=> D-Glyceraldehyde 3-phosphate. D-Fructose 1,6-bisphosphate <=> Glycerone phosphate + D-Glyceraldehyde 3-phosphate (R01068, EC 4.1.2.13). Catalysed by fructose-bisphosphate aldolase, class II: fbaA (OI982_16930); fructose-bisphosphate aldolase, class I: fbaB (OI982_00970).
D-Glyceraldehyde 3-phosphate <=> Glycerone phosphate (R01015, EC 5.3.1.1). Catalysed by triosephosphate isomerase (TIM): tpiA (OI982_12175).
D-Fructose 1-phosphate <=> Glycerone phosphate + D-Glyceraldehyde (R02568, EC 4.1.2.13). Catalysed by fructose-bisphosphate aldolase, class II: fbaA; fructose-bisphosphate aldolase, class I: fbaB.
D-Fructose 1-phosphate => D-Fructose 1,6-bisphosphate. ATP + D-Fructose 1-phosphate <=> ADP + D-Fructose 1,6-bisphosphate (R13203, EC 2.7.1.56). Catalysed by 1-phosphofructokinase: fruK (OI982_00200).
D-Mannose => D-Mannose 6-phosphate. Protein N(pi)-phospho-L-histidine + D-Mannose <=> Protein histidine + D-Mannose 6-phosphate (R02630, EC 2.7.1.191). Catalysed by mannose PTS system EIIAB component: manX (OI982_01385); mannose PTS system EIIC component: OI982_01380; mannose PTS system EIID component: OI982_01375.
D-Mannitol 1-phosphate <=> Mannitol. D-Mannitol 1-phosphate + H2O <=> Mannitol + Orthophosphate (R02167, EC 3.1.3.22). Catalysed by mannitol-1-/sugar-/sorbitol-6-phosphatase: OI982_20945; mannitol-1-/sugar-/sorbitol-6-/2-deoxyglucose-6-phosphatase: hxpB (OI982_04110).

Name of this pathway: Fructose and mannose metabolism - Providencia stuartii 2017-45-35
KEGG pathway ptha00051
Class: Metabolism > Carbohydrate metabolism
